119856.8 (emmamglass/PATHGENN): Methane metabolism
Organism: Francisella tularensis subsp. tularensis
8 reactions and 9 genes.
The model file names no subsystems; reactions are grouped by the subsystem or pathway that their identifiers have in BiGG, VMH, KEGG or MetaCyc, so a group may be only a fragment of its pathway.
Gene identifiers with a prefix, such as gac:GACE_0276, appear to be sequence matches in KEGG and can belong to other species.

- Methanamine + L-Glutamate <=> N-Methyl-L-glutamate + NH3 in the cytosol. Methylamine:L-glutamate N-methyltransferase (EC 2.1.1.21), encoded by gac:GACE_0276.
- CO2 + 3 H+ + Reducedferredoxin <=> CO + H2O + Oxidizedferredoxin in the cytosol. carbon-monoxide,water:ferredoxin oxidoreductase (EC 1.2.7.4), encoded by mig:Metig_1379.
- S-(Hydroxymethyl)glutathione + NAD <=> S-Formylglutathione + NADH + H+ in the cytosol. RXN-2962 (EC 1.-.-.-, 1.1.1.284), encoded by ftd:AS84_291.
- H4MPT + L-Serine <=> 5,10-Methylenetetrahydromethanopterin + H2O + Glycine in the cytosol. 5,10-methylenetetrahydromethanopterin:glycine hydroxymethyltransferase (EC 2.1.2.-, 2.1.2.1), encoded by aji:C0Z10_10315 or fty:CH70_669.
- Glycerone-phosphate + Glyceraldehyde3-phosphate <=> D-fructose-1,6-bisphosphate in the cytosol. Fructose-Bisphosphate Aldolase, Putative (EC 4.1.2.13), encoded by ftn:FTN_1329.
- H2O + D-fructose-1,6-bisphosphate <=> Phosphate + D-fructose-6-phosphate in the cytosol. Fructose-1,6-Bisphosphatase, Putative / D-Fructose-1,6-Bisphosphate 1-Phosphohydrolase, Putative / Fbpase, Putative (EC 3.1.3.11), encoded by ftu:FTT_1631c.
- Formylmethanofuran + H2O <=> Methanofuran + Formate in the cytosol. rxn07849 (EC 1.2.99.5), encoded by fpl:Ferp_0728.
- NADP + Formate => NADPH + CO2 in the cytosol. Formate dehydrogenase (NADP+) (EC 1.17.1.10, 1.2.1.43), encoded by gme:Gmet_3022.